One subsystem of allWorkspace (diCenzo-GC/Tn-Core), a genome-scale metabolic model of an organism or community that the file does not name: 3 reactions and 3 genes.
The model file names no subsystems; reactions are grouped by the subsystem or pathway that their identifiers have in BiGG, VMH, KEGG or MetaCyc, so a group may be only a fragment of its pathway.

- H2O + Bactoprenyl diphosphate -> H+ + Phosphate + Undecaprenylphosphate in the cytosol. Undecaprenyl-diphosphate phosphohydrolase (EC 3.6.1.27), encoded by smc00408. PROTEIN_ASSOCIATION:uppP;KEGG_RID:R05627;PROTEIN_CLASS:3.6.1.27
- UDP-N-acetylmuramoyl-L-alanyl-D-glutamyl-6-carboxy-L-lysyl-D-alanyl- D-alanine + Undecaprenylphosphate <-> UMP + Undecaprenyl-diphospho-N-acetylmuramoyl-L-alanyl-D-glutamyl-meso-2-6-diaminopimeloyl-D-alanyl-D-alanine in the cytosol. UDPMurAc(oyl-L-Ala-D-gamma-Glu-L-Lys-D-Ala-D-Ala):undecaprenyl- (EC 2.7.8.13), encoded by smc01863. PROTEIN_ASSOCIATION:mraY;KEGG_RID:R05630;PROTEIN_CLASS:2.7.8.13
- UDP-N-acetylglucosamine + Undecaprenyl-diphospho-N-acetylmuramoyl-L-alanyl-D-glutamyl-meso-2-6-diaminopimeloyl-D-alanyl-D-alanine <-> Undecaprenyl-diphospho-N-acetylmuramoyl--N-acetylglucosamine-L-ala-D-glu-meso-2-6-diaminopimeloyl-D-ala-D-ala + UDP in the cytosol. UDP-N-acetylglucosamine-N-acetylmuramyl-(pentapeptide)pyrophosphoryl-undecaprenol N-acetylglucosamine transferase (EC 2.4.1.227), encoded by smc01866. PROTEIN_ASSOCIATION:murG;KEGG_RID:R05032;PROTEIN_CLASS:2.4.1.227

Subsystem: Peptidoglycan biosynthesis